One subsystem of EMBL GEMs Lachnoanaerobaculum saburreum DNF00896, a genome-scale metabolic model of Lachnoanaerobaculum saburreum DNF00896: 11 reactions and 10 genes.
The model file names no subsystems; reactions are grouped by the subsystem or pathway that their identifiers have in BiGG, VMH, KEGG or MetaCyc, so a group may be only a fragment of its pathway.

1. 2-dehydro-3-deoxy-phosphogluconate aldolase, EC 4.1.2.55
   2-Dehydro-3-deoxy-D-gluconate 6-phosphate => Glyceraldehyde 3-phosphate + Pyruvate  (cytosol)
   Genes: WP_060930241.1

2. Transaldolase, EC 2.2.1.2
   Glyceraldehyde 3-phosphate + Sedoheptulose 7-phosphate <=> D-Erythrose 4-phosphate + D-Fructose 6-phosphate  (cytosol)
   Genes: WP_060931543.1

3. Sedoheptulose 1,7-bisphosphate D-glyceraldehyde-3-phosphate-lyase, EC 4.1.2.13
   Sedoheptulose 1,7-bisphosphate <=> Dihydroxyacetone phosphate + D-Erythrose 4-phosphate  (cytosol)
   Genes: WP_060930773.1

4. Transketolase, EC 2.2.1.1
   D-Erythrose 4-phosphate + D-Xylulose 5-phosphate <=> D-Fructose 6-phosphate + Glyceraldehyde 3-phosphate  (cytosol)
   Genes: WP_060931544.1

5. Transketolase, EC 2.2.1.1
   Alpha-D-Ribose 5-phosphate + D-Xylulose 5-phosphate <=> Glyceraldehyde 3-phosphate + Sedoheptulose 7-phosphate  (cytosol)
   Genes: WP_060931544.1

6. Phosphofructokinase (s7p), EC 2.7.1.11
   ATP + Sedoheptulose 7-phosphate => ADP + H+ + Sedoheptulose 1,7-bisphosphate  (cytosol)
   Genes: WP_060930653.1

7. Glucose 6 phosphate isomerase, EC 5.3.1.9
   D-Glucose 6-phosphate <=> Beta D glucose 6 phosphate  (cytosol)
   Genes: WP_060931045.1

8. Beta-D-Glucose-6-phosphate NADP+ 1-oxoreductase, EC 1.1.1.49
   NADP+ + Beta D glucose 6 phosphate => 6-phospho-D-glucono-1,5-lactone + H+ + NADPH  (cytosol)

9. 6-phosphogluconolactonase, EC 3.1.1.31
   6-phospho-D-glucono-1,5-lactone + H2O => 6-Phospho-D-gluconate + H+  (cytosol)
   Genes: WP_082749902.1

10. Ribose-5-phosphate isomerase, EC 5.3.1.6
   Alpha-D-Ribose 5-phosphate <=> D-Ribulose 5-phosphate  (cytosol)
   Genes: WP_060931913.1 or WP_082749844.1

11. Ribulose 5-phosphate 3-epimerase, EC 5.1.3.1
   D-Ribulose 5-phosphate <=> D-Xylulose 5-phosphate  (cytosol)
   Genes: WP_060931854.1

Subsystem: Pentose phosphate pathway